Fatty acid biosynthesis in Sorghum bicolor
Subsystem of Sorghum_bicolor_SEED_model (dengxiao01/model_contorl), a genome-scale metabolic model of Sorghum bicolor. It holds 25 reactions and 24 genes.
The model file names no subsystems; reactions are grouped by the subsystem or pathway that their identifiers have in BiGG, VMH, KEGG or MetaCyc, so a group may be only a fragment of its pathway.

reaction | equation | compartment | EC | gene rule | PMID
Acetyl-CoA:carbon-dioxide ligase (ADP-forming) | ATP + Acetyl-CoA + H2CO3 <=> ADP + Phosphate + H+ + Malonyl-CoA | cytosol_0 | 6.4.1.2 | Sobic.001G262400.1 or Sobic.001G262400.1 or Sobic.001G262400.1 | -
Acetyl-CoA:carbon-dioxide ligase (ADP-forming) | ATP + Acetyl-CoA + H2CO3 <=> ADP + Phosphate + H+ + Malonyl-CoA | stroma_0 | 6.4.1.2 | Sobic.001G262400.1 or Sobic.001G262400.1 or Sobic.001G262400.1 | -
Malonyl CoA acyl carrier protein S malonyltransferase d0 | H+ + Malonyl-CoA + ACP <=> CoA + Malonyl-acyl-carrierprotein- | stroma_0 | 2.3.1.39, 2.3.1.85, 2.3.1.86 | Sobic.001G403400.1 | -
Octanoyl acyl carrier protein malonyl acyl carrier protein C acyltransferase decarboxylating d0 | Octanoyl-ACP + Malonyl-acyl-carrierprotein- => CO2 + 3-oxodecanoyl-acp + ACP | stroma_0 | 2.3.1.179, 2.3.1.180, 2.3.1.41 | Sobic.010G073500.1 or Sobic.002G401300.1 | -
(3R)-3-Hydroxydecanoyl-[acyl-carrier-protein]:NADP+ oxidoreductase | NADPH + H+ + 3-oxodecanoyl-acp => NADP + (R)-3-Hydroxydecanoyl-[acyl-carrier protein] | stroma_0 | 1.1.1.100, 2.3.1.85, 2.3.1.86 | Sobic.006G043700.1 or Sobic.004G152800.1 or Sobic.008G087300.1 | -
dodecanoyl acyl carrier protein malonyl acyl carrier protein C acyltransferase decarboxylating d0 | Dodecanoyl-ACP + Malonyl-acyl-carrierprotein- => CO2 + 3-oxotetradecanoyl-acp + ACP | stroma_0 | 2.3.1.179, 2.3.1.180, 2.3.1.41 | Sobic.010G073500.1 or Sobic.002G401300.1 | -
3R 3 Hydroxytetradecanoyl acyl carrier protein NADP plus oxidoreductase d0 | NADP + HMA <=> NADPH + 3-oxotetradecanoyl-acp | stroma_0 | 1.1.1.100, 2.3.1.85, 2.3.1.86 | Sobic.006G043700.1 or Sobic.004G152800.1 or Sobic.008G087300.1 | -
butyryl acyl carrier protein malonyl acyl carrier protein C acyltransferase decarboxylating d0 | Butyryl-ACP + Malonyl-acyl-carrierprotein- => CO2 + 3-Oxohexanoyl-[acp] + ACP | stroma_0 | 2.3.1.179, 2.3.1.180, 2.3.1.41 | Sobic.010G073500.1 or Sobic.002G401300.1 | -
(3R)-3-Hydroxyhexanoyl-[acyl-carrier-protein]:NADP+ oxidoreductase | NADP + D-3-Hydroxyhexanoyl-[acp] <=> NADPH + 3-Oxohexanoyl-[acp] | stroma_0 | 1.1.1.100, 2.3.1.85, 2.3.1.86 | Sobic.006G043700.1 or Sobic.004G152800.1 or Sobic.008G087300.1 | -
Decanoyl acyl carrier protein malonyl acyl carrier protein C acyltransferase decarboxylating d0 | Decanoyl-ACP + Malonyl-acyl-carrierprotein- => CO2 + 3-oxododecanoyl-acp + ACP | stroma_0 | 2.3.1.179, 2.3.1.180, 2.3.1.41 | Sobic.010G073500.1 or Sobic.002G401300.1 | -
(3R)-3-Hydroxydodecanoyl-[acyl-carrier-protein]:NADP+ oxidoreductase | NADP + D-3-Hydroxydodecanoyl-[acp] <=> NADPH + 3-oxododecanoyl-acp | stroma_0 | 1.1.1.100, 2.3.1.85, 2.3.1.86 | Sobic.006G043700.1 or Sobic.004G152800.1 or Sobic.008G087300.1 | -
hexanoyl acyl carrier protein malonyl acyl carrier protein C acyltransferase decarboxylating d0 | H+ + Hexanoyl-ACP + Malonyl-acyl-carrierprotein- => CO2 + 3-oxooctanoyl-acp + ACP | stroma_0 | 2.3.1.179, 2.3.1.180, 2.3.1.41 | Sobic.010G073500.1 or Sobic.002G401300.1 | -
FabH_d0 | Acetyl-CoA + Malonyl-acyl-carrierprotein- => CoA + CO2 + Acetoacetyl-ACP | stroma_0 | 2.3.1.180 | Sobic.006G237000.1 | -
Palmitate:CoA ligase (AMP-forming) | ATP + CoA + Palmitate => PPi + AMP + H+ + Palmitoyl-CoA | stroma_0 | 6.2.1.3 | Sobic.003G258200.1 or Sobic.005G033100.1 or Sobic.003G242000.1 or Sobic.005G156100.1 or Sobic.010G045500.1 or Sobic.005G054900.1 or Sobic.008G010800.1 or Sobic.009G031400.1 or Sobic.006G247300.1 | -
Palmitate:CoA ligase (AMP-forming) | ATP + CoA + Palmitate => PPi + AMP + H+ + Palmitoyl-CoA | endoplasmic_Reticulum_0 | 6.2.1.3 | Sobic.003G258200.1 or Sobic.005G033100.1 or Sobic.003G242000.1 or Sobic.005G156100.1 or Sobic.010G045500.1 or Sobic.005G054900.1 or Sobic.008G010800.1 or Sobic.009G031400.1 or Sobic.006G247300.1 | -
Palmitate:CoA ligase (AMP-forming) | ATP + CoA + Palmitate => PPi + AMP + H+ + Palmitoyl-CoA | peroxisome_0 | 6.2.1.3 | Sobic.003G258200.1 or Sobic.005G033100.1 or Sobic.003G242000.1 or Sobic.005G156100.1 or Sobic.010G045500.1 or Sobic.005G054900.1 or Sobic.008G010800.1 or Sobic.009G031400.1 or Sobic.006G247300.1 | -
Octanoyl acyl carrier protein malonyl CoA C acyltransferasedecarboxylating oxoacyl and enoyl reducing d0 | NADH + H+ + (2E)-Octenoyl-[acp] => NAD + Octanoyl-ACP | stroma_0 | 1.3.1.9, 2.3.1.86 | Sobic.002G151000.1 or Sobic.007G112100.1 | -
(3R)-3-Hydroxybutanoyl-[acyl-carrier-protein] hydro-lyase | D-3-Hydroxyhexanoyl-[acp] <=> H2O + (2E)-Hexenoyl-[acp] | stroma_0 | 2.3.1.85, 2.3.1.86, 4.2.1.58 | Sobic.009G150900.1 or Sobic.007G079600.1 | -
Hexanoyl acyl carrier protein malonyl CoA C acyltransferasedecarboxylating oxoacyl and enoyl reducing d0 | NADH + H+ + (2E)-Hexenoyl-[acp] => NAD + Hexanoyl-ACP | stroma_0 | 1.3.1.9, 2.3.1.86 | Sobic.002G151000.1 or Sobic.007G112100.1 | -
(3R)-3-Hydroxybutanoyl-[acyl-carrier-protein] hydro-lyase | D-3-Hydroxydodecanoyl-[acp] <=> H2O + (2E)-Dodecenoyl-[acp] | stroma_0 | 2.3.1.85, 2.3.1.86, 4.2.1.58 | Sobic.009G150900.1 or Sobic.007G079600.1 | -
Dodecanoyl acyl carrier protein malonyl CoA C acyltransferasedecarboxylating oxoacyl and enoyl reducing d0 | NADH + 2 H+ + (2E)-Dodecenoyl-[acp] => NAD + Dodecanoyl-ACP | stroma_0 | 1.3.1.9, 2.3.1.86 | Sobic.002G151000.1 or Sobic.007G112100.1 | -
Dodecanoyl-[acyl-carrier-protein] hydrolase | H2O + Dodecanoyl-ACP => H+ + ddca + ACP | stroma_0 | 3.1.2.14, 3.1.2.21 | unknown gene | -
(3R)-3-Hydroxypalmitoyl-[acyl-carrier-protein] hydro-lyase | HMA <=> H2O + (2E)-Tetradecenoyl-[acp] | stroma_0 | 2.3.1.85, 2.3.1.86, 4.2.1.59 | Sobic.009G150900.1 or Sobic.007G079600.1 | -
rxn07579 | NADH + H+ + (2E)-Octadecenoyl-[acp] => NAD + Stearoyl-[acyl-carrier protein] | stroma_0 | 1.3.1.-, 1.3.1.9 | Sobic.002G151000.1 or Sobic.007G112100.1 | -
rxn11700 | H2O + Stearoyl-[acyl-carrier protein] => H+ + ocdca + ACP | stroma_0 | 3.1.2.14 | Sobic.010G180400.1 or Sobic.010G033300.1 or Sobic.004G088100.1 | -

Genes: Sobic.001G262400.1, Sobic.003G258200.1, Sobic.005G033100.1, Sobic.003G242000.1, Sobic.005G156100.1, Sobic.010G045500.1, Sobic.005G054900.1, Sobic.008G010800.1, Sobic.009G031400.1, Sobic.006G247300.1, Sobic.002G151000.1, Sobic.007G112100.1, Sobic.009G150900.1, Sobic.007G079600.1, Sobic.006G043700.1, Sobic.004G152800.1, Sobic.008G087300.1, Sobic.010G073500.1, Sobic.002G401300.1, Sobic.001G403400.1, Sobic.006G237000.1, Sobic.010G180400.1, Sobic.010G033300.1, Sobic.004G088100.1